Pathway: Glutathione metabolism - Buchnera aphidicola G002 (Myzus persicae)
KEGG pathway bapg00480
Organism: Buchnera aphidicola G002 (Myzus persicae) (Prokaryotes > Bacteria > Enterobacteria > Buchnera)
Projected from a reference pathway through KEGG orthologs, so not all of it need apply to this organism.
Class: Metabolism > Metabolism of other amino acids

Glutathione biosynthesis, glutamate => glutathione (module M00118, complete in this genome)
Step 1: L-Glutamate => gamma-L-Glutamyl-L-cysteine. ATP + L-Glutamate + L-Cysteine <=> ADP + Orthophosphate + gamma-L-Glutamyl-L-cysteine (R00894, EC 6.3.2.2). Catalysed by glutamate---cysteine ligase: gsha (BUMPG002_CDS00192).
Step 2: gamma-L-Glutamyl-L-cysteine => Glutathione. ATP + gamma-L-Glutamyl-L-cysteine + Glycine <=> ADP + Orthophosphate + Glutathione (R00497, EC 6.3.2.3). Catalysed by glutathione synthase: gshb (BUMPG002_CDS00056).

Further reactions
Cys-Gly => Glycine + L-Cysteine. Cys-Gly + H2O <=> L-Cysteine + Glycine (R00899, EC 3.4.11.1). Catalysed by leucyl aminopeptidase: pepa (BUMPG002_CDS00230).
R-S-Cysteinylglycine => S-Substituted L-cysteine + Glycine. R-S-Cysteinylglycine + H2O <=> S-Substituted L-cysteine + Glycine (R04951, EC 3.4.11.1). Catalysed by leucyl aminopeptidase: pepa.
NADP+ => NADPH. 6-Phospho-D-gluconate + NADP+ <=> D-Ribulose 5-phosphate + CO2 + NADPH + H+ (R01528, EC 1.1.1.44). Catalysed by 6-phosphogluconate dehydrogenase: gnd (BUMPG002_CDS00489).
NADP+ => NADPH. beta-D-Glucose 6-phosphate + NADP+ <=> D-Glucono-1,5-lactone 6-phosphate + NADPH + H+ (R02736, EC 1.1.1.363, 1.1.1.49). Catalysed by glucose-6-phosphate 1-dehydrogenase: zwf (BUMPG002_CDS00273).
Putrescine => Spermidine. S-Adenosylmethioninamine + Putrescine <=> 5'-Methylthioadenosine + Spermidine (R01920, EC 2.5.1.16). Catalysed by spermidine synthase: spee (BUMPG002_CDS00386).
Cadaverine => Aminopropylcadaverine. S-Adenosylmethioninamine + Cadaverine <=> 5'-Methylthioadenosine + Aminopropylcadaverine (R08359, EC 2.5.1.16). Catalysed by spermidine synthase: spee.

Modules complete in this genome
Glutathione biosynthesis, glutamate => glutathione (M00118)
